# Biosynthesis of cofactors - Mycoplasmopsis bovis Hubei-1
KEGG pathway mbh01240
Organism: Mycoplasmopsis bovis Hubei-1 (Prokaryotes > Bacteria > Mycoplasmatota > Mycoplasmopsis)
Projected from a reference pathway through KEGG orthologs, so not all of it need apply to this organism.
Class: Pathway map

Pyrimidine ribonucleotide biosynthesis, UMP => UDP/UTP,CDP/CTP (module M00052, partly present)
(1) UMP <=> UDP. ATP + UMP <=> ADP + UDP (R00158, EC 2.7.4.22). Catalysed by uridylate kinase: pyrH (MMB_0047).
(2) UDP <=> UTP. Reaction R00156. No gene is listed for this step.
(3) UTP => CTP. ATP + UTP + Ammonia <=> ADP + Orthophosphate + CTP (R00571, EC 6.3.4.2). Catalysed by CTP synthase: pyrG (MMB_0236). Alternatively: ATP + UTP + L-Glutamine + H2O <=> ADP + Orthophosphate + CTP + L-Glutamate (R00573, EC 6.3.4.2). Catalysed by CTP synthase: pyrG.
(4) CTP <=> CDP. Reaction R00570. No gene is listed for this step.

C1-unit interconversion, prokaryotes (module M00140, partly present)
(1) Tetrahydrofolate => 5,10-Methylenetetrahydrofolate. 5,10-Methylenetetrahydrofolate + Glycine + H2O <=> Tetrahydrofolate + L-Serine (R00945, EC 2.1.2.1). Catalysed by glycine hydroxymethyltransferase: glyA (MMB_0071).
(2) 5,10-Methylenetetrahydrofolate <=> 5,10-Methenyltetrahydrofolate. 5,10-Methylenetetrahydrofolate + NADP+ <=> 5,10-Methenyltetrahydrofolate + NADPH (R01220, EC 1.5.1.5). Catalysed by methylenetetrahydrofolate dehydrogenase (NADP+) / methenyltetrahydrofolate cyclohydrolase: folD (MMB_0141).
(3) 5,10-Methenyltetrahydrofolate <=> 10-Formyltetrahydrofolate. 5,10-Methenyltetrahydrofolate + H2O <=> 10-Formyltetrahydrofolate + H+ (R01655, EC 3.5.4.9). Catalysed by methylenetetrahydrofolate dehydrogenase (NADP+) / methenyltetrahydrofolate cyclohydrolase: folD.
(4) 10-Formyltetrahydrofolate => Tetrahydrofolate. Reaction R00943. No gene is listed for this step.

Further reactions
L-Glutamate => L-Glutamyl-tRNA(Glu). tRNA(Glu) + L-Glutamate + ATP <=> L-Glutamyl-tRNA(Glu) + Diphosphate + AMP (R05578, EC 6.1.1.24). Catalysed by nondiscriminating glutamyl-tRNA synthetase: gltX (MMB_0621).
5-Amino-6-(5'-phospho-D-ribitylamino)uracil => 5-Amino-6-(1-D-ribitylamino)uracil. 5-Amino-6-(5'-phospho-D-ribitylamino)uracil + H2O <=> 5-Amino-6-(1-D-ribitylamino)uracil + Orthophosphate (R07280, EC 3.1.3.104). Catalysed by 5-amino-6-(5-phospho-D-ribitylamino)uracil phosphatase: MMB_0184.
Riboflavin => FMN. ATP + Riboflavin <=> ADP + FMN (R00549, EC 2.7.1.26). Catalysed by riboflavin kinase / FMN adenylyltransferase: ribF (MMB_0246).
FMN => FAD. ATP + FMN <=> Diphosphate + FAD (R00161, EC 2.7.7.2). Catalysed by riboflavin kinase / FMN adenylyltransferase: ribF.
Adenylyl-[sulfur-carrier protein] => Thiocarboxy-[sulfur-carrier protein]. [Enzyme]-S-sulfanylcysteine + Adenylyl-[sulfur-carrier protein] + Reduced acceptor <=> AMP + Thiocarboxy-[sulfur-carrier protein] + [Enzyme]-cysteine + Acceptor (R07461, EC 2.8.1.4). Catalysed by tRNA uracil 4-sulfurtransferase: thiI (MMB_0134).
Nicotinate D-ribonucleotide => Deamino-NAD+. ATP + Nicotinate D-ribonucleotide <=> Diphosphate + Deamino-NAD+ (R03005, EC 2.7.7.18). Catalysed by nicotinate-nucleotide adenylyltransferase: nadD (MMB_0076).
Deamino-NAD+ => NAD+. ATP + Deamino-NAD+ + Ammonia <=> AMP + Diphosphate + NAD+ (R00189, EC 6.3.1.5). Catalysed by NAD+ synthase: nadE (MMB_0711).
D-Glucose 1-phosphate => UDP-glucose. UTP + D-Glucose 1-phosphate <=> Diphosphate + UDP-glucose (R00289, EC 2.7.7.9). Catalysed by UTP--glucose-1-phosphate uridylyltransferase: gtaB (MMB_0493).
Pantetheine 4'-phosphate => Dephospho-CoA. ATP + Pantetheine 4'-phosphate <=> Diphosphate + Dephospho-CoA (R03035, EC 2.7.7.3). Catalysed by pantetheine-phosphate adenylyltransferase: coaD (MMB_0144).
Dephospho-CoA => CoA. ATP + Dephospho-CoA <=> ADP + CoA (R00130, EC 2.7.1.24). Catalysed by dephospho-CoA kinase: MMB_0717.
AMP => ADP. ATP + AMP <=> 2 ADP (R00127, EC 2.7.4.3). Catalysed by adenylate kinase: adk (MMB_0564).
Enzyme N6-(dihydrolipoyl)lysine <=> Enzyme N6-(lipoyl)lysine. Enzyme N6-(dihydrolipoyl)lysine + NAD+ <=> Enzyme N6-(lipoyl)lysine + NADH + H+ (R07618, EC 1.8.1.4). Catalysed by dihydrolipoyl dehydrogenase: pdhD (MMB_0100).
L-Methionine => S-Adenosyl-L-methionine. Orthophosphate + Diphosphate + S-Adenosyl-L-methionine <=> ATP + L-Methionine + H2O (R00177, EC 2.5.1.6). Catalysed by S-adenosylmethionine synthetase: metK (MMB_0624).
Nicotinate => Nicotinate D-ribonucleotide. Nicotinate D-ribonucleotide + Diphosphate + ADP + Orthophosphate <=> Nicotinate + 5-Phospho-alpha-D-ribose 1-diphosphate + ATP + H2O + H+ (R01724, EC 6.3.4.21). Catalysed by nicotinate phosphoribosyltransferase: MMB_0629.
Octanoic acid => [Lipoyl-carrier protein E2]-N6-octanoyl-L-lysine. ATP + Octanoic acid + Lipoyl-carrier protein E2 <=> [Lipoyl-carrier protein E2]-N6-octanoyl-L-lysine + AMP + Diphosphate (R12429, EC 6.3.1.20). Catalysed by lipoate---protein ligase: MMB_0010.
